Path2Models BMID000000142579: Taurine and hypotaurine metabolism
Organism: Taylorella asinigenitalis 14/45
1 reaction and 1 gene.
The model assigns no subsystems; reactions are grouped by the KEGG pathway of their KEGG reaction, so a group may be only a fragment of its pathway. Arrows are two-way because the pipeline did not curate directions.

- H2O + NAD(+) + L-glutamate ⇌ H(+) + NADH(2-) + NH4(+) + 2-oxoglutarate in the intracellular. L-glutamate:NAD+ oxidoreductase (deaminating) (EC 1.4.1.2, 1.4.1.3, 1.4.1.4), encoded by KUM_0340.